Cell Envelope Biosynthesis in an organism or community that the file does not name
Subsystem of iZ_1308 (pascalaldo/bigg_models_data), a genome-scale metabolic model of an organism or community that the file does not name. It holds 132 reactions and 49 genes.

reaction | equation | compartment | EC | gene rule | PMID
3OAR40: 3-oxoacyl-[acyl-carrier-protein] reductase (n-C4:0) | NADPH + Acetoacetyl-ACP + H+ <=> NADP+ + (3R)-3-Hydroxyacyl-[acyl-carrier protein] | cytosol | 1.1.1.100 | Z1732 | -
3HAD40: 3-hydroxyacyl-[acyl-carrier-protein] dehydratase (n-C4:0) | (3R)-3-Hydroxyacyl-[acyl-carrier protein] => But-2-enoyl-[acyl-carrier protein] + H2O | cytosol | 4.2.1.58 | Z1304 or Z0192 | -
EAR40x: enoyl-[acyl-carrier-protein] reductase (NADH) (n-C4:0) | But-2-enoyl-[acyl-carrier protein] + H+ + NADH => Butyryl-ACP (n-C4:0ACP) + NAD+ | cytosol | 2.3.1.- | Z2512 | -
3OAS60: 3-oxoacyl-[acyl-carrier-protein] synthase (n-C6:0) | Malonyl-[acyl-carrier protein] + H+ + Butyryl-ACP (n-C4:0ACP) => 3-Oxohexanoyl-[acyl-carrier protein] + CO2 + acyl carrier protein | cytosol | 2.3.1.86 | Z1734 or Z3586 | -
3OAR60: 3-oxoacyl-[acyl-carrier-protein] reductase (n-C6:0) | NADPH + 3-Oxohexanoyl-[acyl-carrier protein] + H+ <=> NADP+ + (R)-3-Hydroxyhexanoyl-[acyl-carrier protein] | cytosol | 1.1.1.100, 2.3.1.-, 2.3.1.85 | Z1732 | -
3HAD60: 3-hydroxyacyl-[acyl-carrier-protein] dehydratase (n-C6:0) | (R)-3-Hydroxyhexanoyl-[acyl-carrier protein] => trans-Hex-2-enoyl-[acyl-carrier protein] + H2O | cytosol | 2.3.1.-, 2.3.1.85, 2.3.1.86 | Z1304 or Z0192 | -
EAR60x: enoyl-[acyl-carrier-protein] reductase (NADH) (n-C6:0) | trans-Hex-2-enoyl-[acyl-carrier protein] + H+ + NADH => Hexanoyl-ACP (n-C6:0ACP) + NAD+ | cytosol | 2.3.1.- | Z2512 | -
3OAS80: 3-oxoacyl-[acyl-carrier-protein] synthase (n-C8:0) | Malonyl-[acyl-carrier protein] + H+ + Hexanoyl-ACP (n-C6:0ACP) => 3-Oxooctanoyl-[acyl-carrier protein] + CO2 + acyl carrier protein | cytosol | 2.3.1.86 | Z3586 or Z1734 | -
3OAR80: 3-oxoacyl-[acyl-carrier-protein] reductase (n-C8:0) | NADPH + H+ + 3-Oxooctanoyl-[acyl-carrier protein] <=> (R)-3-Hydroxyoctanoyl-[acyl-carrier protein] + NADP+ | cytosol | 1.1.1.100, 2.3.1.-, 2.3.1.85 | Z1732 | -
3HAD80: 3-hydroxyacyl-[acyl-carrier-protein] dehydratase (n-C8:0) | (R)-3-Hydroxyoctanoyl-[acyl-carrier protein] => trans-Oct-2-enoyl-[acyl-carrier protein] + H2O | cytosol | 2.3.1.-, 2.3.1.85, 2.3.1.86 | Z1304 or Z0192 | -
EAR80x: enoyl-[acyl-carrier-protein] reductase (NADH) (n-C8:0) | H+ + NADH + trans-Oct-2-enoyl-[acyl-carrier protein] => Octanoyl-ACP (n-C8:0ACP) + NAD+ | cytosol | 2.3.1.- | Z2512 | -
3OAS100: 3-oxoacyl-[acyl-carrier-protein] synthase (n-C10:0) | Malonyl-[acyl-carrier protein] + Octanoyl-ACP (n-C8:0ACP) + H+ => acyl carrier protein + 3-Oxodecanoyl-[acyl-carrier protein] + CO2 | cytosol | 2.3.1.86 | Z3586 or Z1734 | -
3OAR100: 3-oxoacyl-[acyl-carrier-protein] reductase (n-C10:0) | NADPH + 3-Oxodecanoyl-[acyl-carrier protein] + H+ <=> (R)-3-Hydroxydecanoyl-[acyl-carrier protein] + NADP+ | cytosol | 1.1.1.100, 2.3.1.-, 2.3.1.85 | Z1732 | -
3HAD100: 3-hydroxyacyl-[acyl-carrier-protein] dehydratase (n-C10:0) | (R)-3-Hydroxydecanoyl-[acyl-carrier protein] => trans-Dec-2-enoyl-[acyl-carrier protein] + H2O | cytosol | 2.3.1.-, 2.3.1.85, 2.3.1.86 | Z1304 or Z0192 | -
EAR100x: enoyl-[acyl-carrier-protein] reductase (NADH) (n-C10:0) | trans-Dec-2-enoyl-[acyl-carrier protein] + H+ + NADH => Decanoyl-ACP (n-C10:0ACP) + NAD+ | cytosol | 2.3.1.- | Z2512 | -
3OAS120: 3-oxoacyl-[acyl-carrier-protein] synthase (n-C12:0) | Malonyl-[acyl-carrier protein] + Decanoyl-ACP (n-C10:0ACP) + H+ => CO2 + 3-Oxododecanoyl-[acyl-carrier protein] + acyl carrier protein | cytosol | 2.3.1.86 | Z1734 or Z3586 | -
3OAR120: 3-oxoacyl-[acyl-carrier-protein] reductase (n-C12:0) | NADPH + H+ + 3-Oxododecanoyl-[acyl-carrier protein] <=> (R)-3-Hydroxydodecanoyl-[acyl-carrier protein] + NADP+ | cytosol | 1.1.1.100, 2.3.1.-, 2.3.1.85 | Z1732 | -
3HAD120: 3-hydroxyacyl-[acyl-carrier-protein] dehydratase (n-C12:0) | (R)-3-Hydroxydodecanoyl-[acyl-carrier protein] => trans-Dodec-2-enoyl-[acyl-carrier protein] + H2O | cytosol | 2.3.1.-, 2.3.1.85, 2.3.1.86 | Z0192 or Z1304 | -
EAR120x: enoyl-[acyl-carrier-protein] reductase (NADH) (n-C12:0) | NADH + H+ + trans-Dodec-2-enoyl-[acyl-carrier protein] => Dodecanoyl-ACP (n-C12:0ACP) + NAD+ | cytosol | 2.3.1.- | Z2512 | -
3OAS140: 3-oxoacyl-[acyl-carrier-protein] synthase (n-C14:0) | Malonyl-[acyl-carrier protein] + Dodecanoyl-ACP (n-C12:0ACP) + H+ => 3-Oxotetradecanoyl-[acyl-carrier protein] + acyl carrier protein + CO2 | cytosol | 2.3.1.86 | Z3586 or Z1734 | -
3OAR140: 3-oxoacyl-[acyl-carrier-protein] reductase (n-C14:0) | 3-Oxotetradecanoyl-[acyl-carrier protein] + NADPH + H+ <=> (R)-3-Hydroxytetradecanoyl-[acyl-carrier protein] + NADP+ | cytosol | 1.1.1.100, 2.3.1.-, 2.3.1.85 | Z1732 | -
3HAD140: 3-hydroxyacyl-[acyl-carrier-protein] dehydratase (n-C14:0) | (R)-3-Hydroxytetradecanoyl-[acyl-carrier protein] => H2O + trans-Tetradec-2-enoyl-[acyl-carrier protein] | cytosol | 2.3.1.-, 2.3.1.85, 2.3.1.86 | Z1304 or Z0192 | -
EAR140x: enoyl-[acyl-carrier-protein] reductase (NADH) (n-C14:0) | trans-Tetradec-2-enoyl-[acyl-carrier protein] + H+ + NADH => Myristoyl-ACP (n-C14:0ACP) + NAD+ | cytosol | 2.3.1.- | Z2512 | -
3OAS160: 3-oxoacyl-[acyl-carrier-protein] synthase (n-C16:0) | Malonyl-[acyl-carrier protein] + Myristoyl-ACP (n-C14:0ACP) + H+ => acyl carrier protein + 3-Oxohexadecanoyl-[acyl-carrier protein] + CO2 | cytosol | 2.3.1.86 | Z3586 or Z1734 | -
3OAR160: 3-oxoacyl-[acyl-carrier-protein] reductase (n-C16:0) | NADPH + 3-Oxohexadecanoyl-[acyl-carrier protein] + H+ <=> NADP+ + R-3-hydroxypalmitoyl-[acyl-carrier protein] | cytosol | 1.1.1.100, 2.3.1.-, 2.3.1.85 | Z1732 | -
3HAD160: 3-hydroxyacyl-[acyl-carrier-protein] dehydratase (n-C16:0) | R-3-hydroxypalmitoyl-[acyl-carrier protein] => trans-Hexadec-2-enoyl-[acyl-carrier protein] + H2O | cytosol | 2.3.1.-, 2.3.1.85, 2.3.1.86 | Z1304 or Z0192 | -
EAR160x: enoyl-[acyl-carrier-protein] reductase (NADH) (n-C16:0) | trans-Hexadec-2-enoyl-[acyl-carrier protein] + H+ + NADH => Palmitoyl-ACP (n-C16:0ACP) + NAD+ | cytosol | 1.3.1.9 | Z2512 | -
3OAS180: 3-oxoacyl-[acyl-carrier-protein] synthase (n-C18:0) | Malonyl-[acyl-carrier protein] + Palmitoyl-ACP (n-C16:0ACP) + H+ => 3-Oxooctadecanoyl-[acyl-carrier protein] + acyl carrier protein + CO2 | cytosol | 2.3.1.41 | Z1734 or Z3586 | -
3OAR180: 3-oxoacyl-[acyl-carrier-protein] reductase (n-C18:0) | 3-Oxooctadecanoyl-[acyl-carrier protein] + NADPH + H+ <=> (R)-3-Hydroxyoctadecanoyl-[acyl-carrier protein] + NADP+ | cytosol | 1.1.1.100 | Z1732 | -
3HAD180: 3-hydroxyacyl-[acyl-carrier-protein] dehydratase (n-C18:0) | (R)-3-Hydroxyoctadecanoyl-[acyl-carrier protein] => trans-octadec-2-enoyl-[acyl-carrier protein] + H2O | cytosol | 2.3.1.-, 4.2.1.-, 4.2.1.61 | Z1304 or Z0192 | -
EAR180x: enoyl-[acyl-carrier-protein] reductase (NADH) (n-C18:0) | NADH + trans-octadec-2-enoyl-[acyl-carrier protein] + H+ => Octadecanoyl-ACP (n-C18:0ACP) + NAD+ | cytosol | 1.3.1.9 | Z2512 | -
EAR180y: enoyl-[acyl-carrier-protein] reductase (NADPH) (n-C18:0) | trans-octadec-2-enoyl-[acyl-carrier protein] + H+ + NADPH => Octadecanoyl-ACP (n-C18:0ACP) + NADP+ | cytosol | 1.3.1.10 | Z2512 | -
AACPS1: acyl-[acyl-carrier-protein] synthetase (n-C14:0) | ATP + tetradecanoate (n-C14:0) + acyl carrier protein => Diphosphate + AMP + Myristoyl-ACP (n-C14:0ACP) | cytosol | 6.2.1.20 | Z4154 and Z1733 | -
FA140ACPHi: fatty-acyl-ACP hydrolase | H2O + Myristoyl-ACP (n-C14:0ACP) => tetradecanoate (n-C14:0) + acyl carrier protein + H+ | cytosol | 3.1.2.14 | Z0503 | -
AACPS2: acyl-[acyl-carrier-protein] synthetase  (n-C14:1) | ATP + tetradecenoate (n-C14:1) + acyl carrier protein => Diphosphate + AMP + cis-tetradec-7-enoyl-[acyl-carrier protein] (n-C14:1) | cytosol | 6.2.1.20 | Z4154 and Z1733 | -
3OAS161: 3-oxoacyl-[acyl-carrier-protein] synthase (n-C16:1) | Malonyl-[acyl-carrier protein] + H+ + cis-tetradec-7-enoyl-[acyl-carrier protein] (n-C14:1) => acyl carrier protein + CO2 + 3-oxo-cis-palm-9-eoyl-[acyl-carrier protein] | cytosol | 2.3.1.41 | Z3586 | -
3OAR161: 3-oxoacyl-[acyl-carrier-protein] reductase (n-C16:1) | NADPH + H+ + 3-oxo-cis-palm-9-eoyl-[acyl-carrier protein] => (R)-3-hydroxy-cis-palm-9-eoyl-[acyl-carrier protein] + NADP+ | cytosol | 1.1.1.100 | Z1732 | -
3HAD161: 3-hydroxyacyl-[acyl-carrier-protein] dehydratase (n-C16:1) | (R)-3-hydroxy-cis-palm-9-eoyl-[acyl-carrier protein] => trans-3-cis-9-palmitoleoyl-[acyl-carrier protein] + H2O | cytosol | 4.2.1.61 | Z0192 or Z1304 | -
EAR161x: enoyl-[acyl-carrier-protein] reductase (NADH) (n-C16:1) | NADH + trans-3-cis-9-palmitoleoyl-[acyl-carrier protein] + H+ => cis-hexadec-9-enoyl-[acyl-carrier protein] (n-C16:1) + NAD+ | cytosol | 1.3.1.9 | Z2512 | -
3OAS181: 3-oxoacyl-[acyl-carrier-protein] synthase (n-C18:1) | Malonyl-[acyl-carrier protein] + H+ + cis-hexadec-9-enoyl-[acyl-carrier protein] (n-C16:1) => CO2 + acyl carrier protein + 3-oxo-cis-vacc-11-enoyl-[acyl-carrier protein] | cytosol | 2.3.1.179 | Z1734 | -
3OAR181: 3-oxoacyl-[acyl-carrier-protein] reductase (n-C18:1) | NADPH + H+ + 3-oxo-cis-vacc-11-enoyl-[acyl-carrier protein] => (R)-3-hydroxy-cis-vacc-11-enoyl-[acyl-carrier protein] + NADP+ | cytosol | 1.1.1.100 | Z1732 | -
3HAD181: 3-hydroxyacyl-[acyl-carrier-protein] dehydratase (n-C18:1) | (R)-3-hydroxy-cis-vacc-11-enoyl-[acyl-carrier protein] => H2O + trans-3-cis-11-vacceoyl-[acyl-carrier protein] | cytosol | 4.2.1.61 | Z1304 or Z0192 | -
EAR181x: enoyl-[acyl-carrier-protein] reductase (NADH) (n-C18:1) | trans-3-cis-11-vacceoyl-[acyl-carrier protein] + H+ + NADH => cis-octadec-11-enoyl-[acyl-carrier protein] (n-C18:1) + NAD+ | cytosol | 1.3.1.9 | Z2512 | -
EAR181y: enoyl-[acyl-carrier-protein] reductase (NADPH) (n-C18:1) | NADPH + H+ + trans-3-cis-11-vacceoyl-[acyl-carrier protein] => cis-octadec-11-enoyl-[acyl-carrier protein] (n-C18:1) + NADP+ | cytosol | 1.3.1.10 | Z2512 | -
AACPS3: acyl-[acyl-carrier-protein] synthetase  (n-C16:0) | Hexadecanoate (n-C16:0) + acyl carrier protein + ATP => Diphosphate + AMP + Palmitoyl-ACP (n-C16:0ACP) | cytosol | 6.2.1.20 | Z4154 and Z1733 | -
FA160ACPHi: fatty-acyl-ACP hydrolase | H2O + Palmitoyl-ACP (n-C16:0ACP) => Hexadecanoate (n-C16:0) + acyl carrier protein + H+ | cytosol | 3.1.2.14 | Z0503 | -
AACPS4: acyl-[acyl-carrier-protein] synthetase  (n-C16:1) | ATP + acyl carrier protein + Hexadecenoate (n-C16:1) => Diphosphate + AMP + cis-hexadec-9-enoyl-[acyl-carrier protein] (n-C16:1) | cytosol | - | Z4154 and Z1733 | -
FA161ACPHi: fatty-acyl-ACP hydrolase | H2O + cis-hexadec-9-enoyl-[acyl-carrier protein] (n-C16:1) => acyl carrier protein + H+ + Hexadecenoate (n-C16:1) | cytosol | 3.1.2.14 | Z0503 | -
AACPS5: acyl-[acyl-carrier-protein] synthetase  (n-C18:1) | ATP + octadecenoate (n-C18:1) + acyl carrier protein => Diphosphate + AMP + cis-octadec-11-enoyl-[acyl-carrier protein] (n-C18:1) | cytosol | - | Z4154 and Z1733 | -
AACPS6: acyl-[acyl-carrier-protein] synthetase  (n-C18:0) | acyl carrier protein + ATP + octadecanoate (n-C18:0) => Diphosphate + AMP + Octadecanoyl-ACP (n-C18:0ACP) | cytosol | 6.2.1.20 | Z4154 and Z1733 | -
AACPS7: acyl-[acyl-carrier-protein] synthetase  (n-C12:0) | Dodecanoate (n-C12:0) + acyl carrier protein + ATP => AMP + Diphosphate + Dodecanoyl-ACP (n-C12:0ACP) | cytosol | 6.2.1. | Z4154 and Z1733 | -
FA120ACPHi: fatty-acyl-ACP hydrolase | H2O + Dodecanoyl-ACP (n-C12:0ACP) => Dodecanoate (n-C12:0) + acyl carrier protein + H+ | cytosol | 3.1.2.21 | Z0503 | -
AACPS8: acyl-[acyl-carrier-protein] synthetase  (n-C10:0) | ATP + Decanoate (n-C10:0) + acyl carrier protein => Diphosphate + AMP + Decanoyl-ACP (n-C10:0ACP) | cytosol | 6.2.1.20 | Z4154 and Z1733 | -
FA100ACPHi: fatty-acyl-ACP hydrolase | H2O + Decanoyl-ACP (n-C10:0ACP) => Decanoate (n-C10:0) + acyl carrier protein + H+ | cytosol | 3.1.2.21 | Z0503 | -
AACPS9: acyl-[acyl-carrier-protein] synthetase  (n-C8:0) | acyl carrier protein + ATP + octanoate (n-C8:0) => Diphosphate + AMP + Octanoyl-ACP (n-C8:0ACP) | cytosol | 6.2.1. | Z4154 and Z1733 | -
FA80ACPHi: fatty-acyl-ACP hydrolase | H2O + Octanoyl-ACP (n-C8:0ACP) => acyl carrier protein + H+ + octanoate (n-C8:0) | cytosol | 3.1.2.21 | Z0503 | -
EAR161y: enoyl-[acyl-carrier-protein] reductase (NADPH) (n-C16:1) | NADPH + trans-3-cis-9-palmitoleoyl-[acyl-carrier protein] + H+ => NADP+ + cis-hexadec-9-enoyl-[acyl-carrier protein] (n-C16:1) | cytosol | 1.3.1.10 | Z2512 | -
FA141ACPHi: fatty-acyl-ACP hydrolase | H2O + cis-tetradec-7-enoyl-[acyl-carrier protein] (n-C14:1) => tetradecenoate (n-C14:1) + acyl carrier protein + H+ | cytosol | 3.1.2.14 | Z0503 | -
EAR160y: enoyl-[acyl-carrier-protein] reductase (NADPH) (n-C16:0) | NADPH + trans-Hexadec-2-enoyl-[acyl-carrier protein] + H+ => Palmitoyl-ACP (n-C16:0ACP) + NADP+ | cytosol | 1.3.1.10 | Z2512 | -
EAR140y: enoyl-[acyl-carrier-protein] reductase (NADPH) (n-C14:0) | NADPH + trans-Tetradec-2-enoyl-[acyl-carrier protein] + H+ => Myristoyl-ACP (n-C14:0ACP) + NADP+ | cytosol | 2.3.1.86 | Z2512 | -
EAR120y: enoyl-[acyl-carrier-protein] reductase (NADPH) (n-C12:0) | NADPH + H+ + trans-Dodec-2-enoyl-[acyl-carrier protein] => Dodecanoyl-ACP (n-C12:0ACP) + NADP+ | cytosol | 2.3.1.86 | Z2512 | -
EAR100y: enoyl-[acyl-carrier-protein] reductase (NADPH) (n-C10:0) | trans-Dec-2-enoyl-[acyl-carrier protein] + NADPH + H+ => Decanoyl-ACP (n-C10:0ACP) + NADP+ | cytosol | 2.3.1.86 | Z2512 | -
T2DECAI: trans-2-decenoyl-ACP isomerase | trans-Dec-2-enoyl-[acyl-carrier protein] <=> cis-dec-3-enoyl-[acyl-carrier protein] (n-C10:1) | cytosol | - | Z1304 | -
3OAS121: 3-oxoacyl-[acyl-carrier-protein] synthase (n-C12:1) | Malonyl-[acyl-carrier protein] + H+ + cis-dec-3-enoyl-[acyl-carrier protein] (n-C10:1) => 3-oxo-cis-dodec-5-enoyl-[acyl-carrier protein] + CO2 + acyl carrier protein | cytosol | 2.3.1.41 | Z3586 | -
3OAR121: 3-oxoacyl-[acyl-carrier-protein] reductase (n-C12:1) | NADPH + H+ + 3-oxo-cis-dodec-5-enoyl-[acyl-carrier protein] => (R)-3-hydroxy-cis-dodec-5-enoyl-[acyl-carrier protein] + NADP+ | cytosol | 1.1.1.100 | Z1732 | -
3HAD121: 3-hydroxyacyl-[acyl-carrier-protein] dehydratase (n-C12:1) | (R)-3-hydroxy-cis-dodec-5-enoyl-[acyl-carrier protein] => H2O + trans-3-cis-5-dodecenoyl-[acyl-carrier protein] | cytosol | 4.2.1.61 | Z0192 or Z1304 | -
EAR121x: enoyl-[acyl-carrier-protein] reductase (NADH) (n-C12:1) | trans-3-cis-5-dodecenoyl-[acyl-carrier protein] + H+ + NADH => cis-dodec-5-enoyl-[acyl-carrier protein] (n-C12:1) + NAD+ | cytosol | 1.3.1.9 | Z2512 | -
3OAS141: 3-oxoacyl-[acyl-carrier-protein] synthase (n-C14:1) | Malonyl-[acyl-carrier protein] + cis-dodec-5-enoyl-[acyl-carrier protein] (n-C12:1) + H+ => 3-oxo-cis-myristol-7-eoyl-[acyl-carrier protein] + acyl carrier protein + CO2 | cytosol | 2.3.1.41 | Z3586 | -
3OAR141: 3-oxoacyl-[acyl-carrier-protein] reductase (n-C14:1) | NADPH + 3-oxo-cis-myristol-7-eoyl-[acyl-carrier protein] + H+ => (R)-3-hydroxy-cis-myristol-7-eoyl-[acyl-carrier protein] + NADP+ | cytosol | 1.1.1.100 | Z1732 | -
3HAD141: 3-hydroxyacyl-[acyl-carrier-protein] dehydratase (n-C14:1) | (R)-3-hydroxy-cis-myristol-7-eoyl-[acyl-carrier protein] => trans-3-cis-7-myristoleoyl-[acyl-carrier protein] + H2O | cytosol | 4.2.1.61 | Z1304 or Z0192 | -
EAR141x: enoyl-[acyl-carrier-protein] reductase (NADH) (n-C14:1) | trans-3-cis-7-myristoleoyl-[acyl-carrier protein] + H+ + NADH => cis-tetradec-7-enoyl-[acyl-carrier protein] (n-C14:1) + NAD+ | cytosol | 1.3.1.9 | Z2512 | -
EAR141y: enoyl-[acyl-carrier-protein] reductase (NADPH) (n-C14:1) | NADPH + H+ + trans-3-cis-7-myristoleoyl-[acyl-carrier protein] => cis-tetradec-7-enoyl-[acyl-carrier protein] (n-C14:1) + NADP+ | cytosol | 1.3.1.10 | Z2512 | -
EAR121y: enoyl-[acyl-carrier-protein] reductase (NADPH) (n-C12:1) | NADPH + trans-3-cis-5-dodecenoyl-[acyl-carrier protein] + H+ => cis-dodec-5-enoyl-[acyl-carrier protein] (n-C12:1) + NADP+ | cytosol | 1.3.1.10 | Z2512 | -
EAR80y: enoyl-[acyl-carrier-protein] reductase (NADPH) (n-C8:0) | NADPH + H+ + trans-Oct-2-enoyl-[acyl-carrier protein] => NADP+ + Octanoyl-ACP (n-C8:0ACP) | cytosol | 2.3.1.86 | Z2512 | -
EAR60y: enoyl-[acyl-carrier-protein] reductase (NADPH) (n-C6:0) | NADPH + trans-Hex-2-enoyl-[acyl-carrier protein] + H+ => NADP+ + Hexanoyl-ACP (n-C6:0ACP) | cytosol | 2.3.1.86 | Z2512 | -
EAR40y: enoyl-[acyl-carrier-protein] reductase (NADPH) (n-C4:0) | But-2-enoyl-[acyl-carrier protein] + NADPH + H+ => NADP+ + Butyryl-ACP (n-C4:0ACP) | cytosol | 2.3.1.86 | Z2512 | -
ALAALAr: D-alanine-D-alanine ligase (reversible) | ATP + 2 D-Alanine <=> H+ + D-Alanyl-D-alanine + ADP + Phosphate | cytosol | 6.3.2.4 | Z0477 or Z0102 | -
UGMDDS: UDP-N-acetylmuramoyl-L-alanyl-D-glutamyl-meso-2,6-diaminopimeloyl-D-alanyl-D-alanine synthetase | ATP + UDP-N-acetylmuramoyl-L-alanyl-D-gamma-glutamyl-meso-2,6-diaminopimelate + D-Alanyl-D-alanine => UDP-N-acetylmuramoyl-L-alanyl-D-glutamyl-meso-2,6-diaminopimeloyl-D-alanyl-D-alanine + H+ + Phosphate + ADP | cytosol | 6.3.2.10 | Z0096 | -
PAPPT3: phospho-N-acetylmuramoyl-pentapeptide-transferase (meso-2,6-diaminopimelate) | UDP-N-acetylmuramoyl-L-alanyl-D-glutamyl-meso-2,6-diaminopimeloyl-D-alanyl-D-alanine + Undecaprenyl phosphate => Undecaprenyl-diphospho-N-acetylmuramoyl-L-alanyl-D-glutamyl-meso-2,6-diaminopimeloyl-D-alanyl-D-alanine + UMP | cytosol | 2.7.8.13 | Z0097 | -
UAGPT3: UDP-N-acetylglucosamine-N-acetylmuramyl-(pentapeptide)pyrophosphoryl-undecaprenol N-acetylglucosamine transferase | Undecaprenyl-diphospho-N-acetylmuramoyl-L-alanyl-D-glutamyl-meso-2,6-diaminopimeloyl-D-alanyl-D-alanine + UDP-N-acetyl-D-glucosamine => UDP + Undecaprenyl-diphospho-N-acetylmuramoyl-(N-acetylglucosamine)-L-ala-D-glu-meso-2,6-diaminopimeloyl-D-ala-D-ala + H+ | cytosol | 2.4.1.227 | Z0100 | -
ETHAAL: Ethanolamine ammonia-lyase | Ethanolamine => Acetaldehyde + Ammonium | cytosol | 4.3.1.7 | Z3705 and Z3706 | -
FACOAL100t2pp: fatty-acid-CoA ligase (decanoate transport via vectoral Co-A coupling) | ATP [cytosol] + H+ [periplasm] + CoA [cytosol] + Decanoate (n-C10:0) [periplasm] => Diphosphate [cytosol] + AMP [cytosol] + Decanoyl-CoA (n-C10:0CoA) [cytosol] + H+ [cytosol] | several | - | Z2848 or Z2730 | -
FACOAE100: fatty-acid-CoA thioesterase (decanoate) | H2O + Decanoyl-CoA (n-C10:0CoA) => CoA + Decanoate (n-C10:0) + H+ | cytosol | 3.1.2.2 | Z0564 | -
FACOAL120t2pp: fatty-acid-CoA ligase (dodecanoate transport via vectoral Co-A coupling) | Dodecanoate (n-C12:0) [periplasm] + H+ [periplasm] + CoA [cytosol] + ATP [cytosol] => Diphosphate [cytosol] + AMP [cytosol] + Dodecanoyl-CoA (n-C12:0CoA) [cytosol] + H+ [cytosol] | several | - | Z2730 or Z2848 | -
FACOAE120: fatty-acid-CoA thioesterase (dodecanoate) | Dodecanoyl-CoA (n-C12:0CoA) + H2O => Dodecanoate (n-C12:0) + CoA + H+ | cytosol | 3.1.2.2 | Z0564 | -
FACOAL140t2pp: fatty-acid-CoA ligase (tetradecanoate transport via vectoral Co-A coupling) | ATP [cytosol] + H+ [periplasm] + CoA [cytosol] + tetradecanoate (n-C14:0) [periplasm] => Diphosphate [cytosol] + AMP [cytosol] + Tetradecanoyl-CoA (n-C14:0CoA) [cytosol] + H+ [cytosol] | several | - | Z2730 or Z2848 | -
FACOAE140: fatty-acid-CoA thioesterase (tetradecanoate) | H2O + Tetradecanoyl-CoA (n-C14:0CoA) => CoA + tetradecanoate (n-C14:0) + H+ | cytosol | 3.1.2.2 | Z0564 | -
FACOAL141t2pp: fatty-acid-CoA ligase (tetradecenoate transport via vectoral Co-A coupling) | H+ [periplasm] + CoA [cytosol] + tetradecenoate (n-C14:1) [periplasm] + ATP [cytosol] => Diphosphate [cytosol] + AMP [cytosol] + Tetradecenoyl-CoA (n-C14:1CoA) [cytosol] + H+ [cytosol] | several | - | Z2730 or Z2848 | -
FACOAE141: fatty-acid-CoA thioesterase (tetradecenoate) | H2O + Tetradecenoyl-CoA (n-C14:1CoA) => CoA + tetradecenoate (n-C14:1) + H+ | cytosol | - | Z0564 | -
FACOAL160t2pp: fatty-acid-CoA ligase (hexadecanoate transport via vectoral Co-A coupling) | H+ [periplasm] + CoA [cytosol] + ATP [cytosol] + Hexadecanoate (n-C16:0) [periplasm] => Diphosphate [cytosol] + AMP [cytosol] + Palmitoyl-CoA (n-C16:0CoA) [cytosol] + H+ [cytosol] | several | - | Z2730 or Z2848 | -
FACOAE160: fatty-acid-CoA thioesterase (hexadecanoate) | H2O + Palmitoyl-CoA (n-C16:0CoA) => CoA + H+ + Hexadecanoate (n-C16:0) | cytosol | 3.1.2.2, 3.1.2.22 | Z0564 | -
FACOAL161t2pp: fatty-acid-CoA ligase (hexadecenoate transport via vectoral Co-A coupling) | ATP [cytosol] + H+ [periplasm] + CoA [cytosol] + Hexadecenoate (n-C16:1) [periplasm] => Diphosphate [cytosol] + AMP [cytosol] + Hexadecenoyl-CoA (n-C16:1CoA) [cytosol] + H+ [cytosol] | several | - | Z2848 or Z2730 | -
FACOAE161: fatty-acid-CoA thioesterase (hexadecenoate) | H2O + Hexadecenoyl-CoA (n-C16:1CoA) => CoA + H+ + Hexadecenoate (n-C16:1) | cytosol | - | Z0564 | -
FACOAL180t2pp: fatty-acid-CoA ligase (octadecanoate transport via vectoral Co-A coupling) | H+ [periplasm] + CoA [cytosol] + octadecanoate (n-C18:0) [periplasm] + ATP [cytosol] => Diphosphate [cytosol] + AMP [cytosol] + Stearoyl-CoA (n-C18:0CoA) [cytosol] + H+ [cytosol] | several | - | Z2730 or Z2848 | -
FACOAE180: fatty-acid-CoA thioesterase (octadecanoate) | H2O + Stearoyl-CoA (n-C18:0CoA) => CoA + H+ + octadecanoate (n-C18:0) | cytosol | 3.1.2.2 | Z0564 | -
FACOAL181t2pp: fatty-acid-CoA ligase (octadecenoate transport via vectoral Co-A coupling) | octadecenoate (n-C18:1) [periplasm] + H+ [periplasm] + CoA [cytosol] + ATP [cytosol] => Diphosphate [cytosol] + AMP [cytosol] + Octadecenoyl-CoA (n-C18:1CoA) [cytosol] + H+ [cytosol] | several | - | Z2848 or Z2730 | -
FACOAE181: fatty-acid-CoA thioesterase (octadecenoate) | H2O + Octadecenoyl-CoA (n-C18:1CoA) => octadecenoate (n-C18:1) + CoA + H+ | cytosol | - | Z0564 | -
FACOAL60t2pp: fatty-acid-CoA ligase (hexanoate transport via vectoral Co-A coupling) | H+ [periplasm] + CoA [cytosol] + Hexanoate (n-C6:0) [periplasm] + ATP [cytosol] => Diphosphate [cytosol] + AMP [cytosol] + Hexanoyl-CoA (n-C6:0CoA) [cytosol] + H+ [cytosol] | several | - | Z2848 or Z2730 | -
FACOAE60: fatty-acid-CoA thioesterase (hexanoate) | H2O + Hexanoyl-CoA (n-C6:0CoA) => Hexanoate (n-C6:0) + CoA + H+ | cytosol | - | Z0564 | -
FACOAL80t2pp: fatty-acid-CoA ligase (octanoate transport via vectoral Co-A coupling) | H+ [periplasm] + CoA [cytosol] + ATP [cytosol] + octanoate (n-C8:0) [periplasm] => Octanoyl-CoA (n-C8:0CoA) [cytosol] + Diphosphate [cytosol] + AMP [cytosol] + H+ [cytosol] | several | - | Z2848 or Z2730 | -
FACOAE80: fatty-acid-CoA thioesterase (octanoate) | Octanoyl-CoA (n-C8:0CoA) + H2O => CoA + H+ + octanoate (n-C8:0) | cytosol | - | Z0564 | -
G1PACT: glucosamine-1-phosphate N-acetyltransferase | Acetyl-CoA + D-Glucosamine 1-phosphate => N-Acetyl-D-glucosamine 1-phosphate + H+ + CoA | cytosol | 2.3.1.157, 2.3.1.4 | Z5228 | -
UAGDP: UDP-N-acetylglucosamine diphosphorylase | N-Acetyl-D-glucosamine 1-phosphate + UTP + H+ => Diphosphate + UDP-N-acetyl-D-glucosamine | cytosol | 2.7.7.23 | Z5228 | -
ACGAMT: UDP-N-acetylglucosamine:undecaprenylphosphate N-acetylglucosamine -1-phosphate transferase | Undecaprenyl phosphate + UDP-N-acetyl-D-glucosamine => UMP + Undecaprenyl diphospho N-acetyl-glucosamine | cytosol | - | Z5295 | -
ACMAMUT: UDP-N-acetyl-D-mannosaminuronic acid transferase | Undecaprenyl diphospho N-acetyl-glucosamine + UDP-N-acetyl-D-mannosaminouronate => UDP + Undecaprenyl-diphospho-N-acetylglucosamine-N-acetylmannosaminuronate + H+ | cytosol | 2.4.1.180 | Z5306 | -
AADDGT: dTDP-N-4-acetamido-4,6-dideoxy-D-galactose transferase | Undecaprenyl-diphospho-N-acetylglucosamine-N-acetylmannosaminuronate + dTDP-4-acetamido-4,6-dideoxy-D-galactose => Undecaprenyl-diphospho N-acetylglucosamine-N-acetylmannosaminuronate-N-acetamido-4,6-dideoxy-D-galactose + dTDP + H+ | cytosol | 2.4.1.325 | Z5304 | -
UAG2E: UDP-N-acetylglucosamine 2-epimerase | UDP-N-acetyl-D-glucosamine <=> UDP-N-acetyl-D-mannosamine | cytosol | 5.1.3.14 | Z5297 | -
UACMAMO: UDP-N-acetyl-D-mannosamine oxidoreductase | H2O + UDP-N-acetyl-D-mannosamine + 2 NAD+ => UDP-N-acetyl-D-mannosaminouronate + 3 H+ + 2 NADH | cytosol | 1.1.1.336 | Z5298 | -
UAGCVT: UDP-N-acetylglucosamine 1-carboxyvinyltransferase | UDP-N-acetyl-D-glucosamine + Phosphoenolpyruvate => Phosphate + UDP-N-acetyl-3-O-(1-carboxyvinyl)-D-glucosamine | cytosol | 2.5.1.7 | Z4552 | -
UAPGR: UDP-N-acetylenolpyruvoylglucosamine reductase | NADPH + UDP-N-acetyl-3-O-(1-carboxyvinyl)-D-glucosamine + H+ => UDP-N-acetylmuramate + NADP+ | cytosol | 1.3.1.98 | Z5543 | -
UAMAS: UDP-N-acetylmuramoyl-L-alanine synthetase | L-Alanine + UDP-N-acetylmuramate + ATP => UDP-N-acetylmuramoyl-L-alanine + H+ + Phosphate + ADP | cytosol | 6.3.2.8 | Z0101 | -
UAMAGS: UDP-N-acetylmuramoyl-L-alanyl-D-glutamate synthetase | ATP + D-Glutamate + UDP-N-acetylmuramoyl-L-alanine => H+ + Phosphate + UDP-N-acetylmuramoyl-L-alanyl-D-glutamate + ADP | cytosol | 6.3.2.9 | Z0098 | -
UAAGDS: UDP-N-acetylmuramoyl-L-alanyl-D-glutamyl-meso-2,6-diaminopimelate synthetase | meso-2,6-Diaminoheptanedioate + ATP + UDP-N-acetylmuramoyl-L-alanyl-D-glutamate => UDP-N-acetylmuramoyl-L-alanyl-D-gamma-glutamyl-meso-2,6-diaminopimelate + H+ + Phosphate + ADP | cytosol | 6.3.2.13 | Z0095 | -
G1PTT: glucose-1-phosphate thymidylyltransferase | D-Glucose 1-phosphate + H+ + dTTP => Diphosphate + dTDPglucose | cytosol | 2.7.7.24 | Z5300 | -
TDPGDH: dTDPglucose 4,6-dehydratase | dTDPglucose => dTDP-4-dehydro-6-deoxy-D-glucose + H2O | cytosol | 4.2.1.46 | Z5299 | -
TDPAGTA: dTDP-4-amino-4,6-dideoxy-D-glucose transaminase | dTDP-4-dehydro-6-deoxy-D-glucose + L-Glutamate => dTDP-4-amino-4,6-dideoxy-D-galactose + 2-Oxoglutarate | cytosol | 2.6.1.59 | Z5302 | -
TDPADGAT: dTDP-4-amino-4,6-dideoxy-D-glucose acetyltransferase | dTDP-4-amino-4,6-dideoxy-D-galactose + Acetyl-CoA => CoA + H+ + dTDP-4-acetamido-4,6-dideoxy-D-galactose | cytosol | 2.3.1.210 | Z5301 | -
GALUi: UTP-glucose-1-phosphate uridylyltransferase (irreversible) | D-Glucose 1-phosphate + UTP + H+ => Diphosphate + UDPglucose | cytosol | 2.7.7.64, 2.7.7.9 | Z2012 | -
UDPGD: UDPglucose 6-dehydrogenase | H2O + UDPglucose + 2 NAD+ => 3 H+ + 2 NADH + UDP-D-glucuronate | cytosol | 1.1.1.22 | Z3190 | -
GF6PTA: glutamine-fructose-6-phosphate transaminase | L-Glutamine + D-Fructose 6-phosphate => L-Glutamate + D-Glucosamine 6-phosphate | cytosol | 2.6.1.16 | Z5227 | -
PGAMT: phosphoglucosamine mutase | D-Glucosamine 1-phosphate <=> D-Glucosamine 6-phosphate | cytosol | 5.4.2.10 | Z4538 | -
GLUR: glutamate racemase | D-Glutamate <=> L-Glutamate | cytosol | 5.1.1.3 | Z5528 | -
MI1PP: myo-inositol 1-phosphatase | H2O + 1D-myo-Inositol 1-phosphate => myo-Inositol + Phosphate | cytosol | 3.1.3.25 | suhB | -
UDCPDP: undecaprenyl-diphosphatase | Undecaprenyl diphosphate + H2O => Undecaprenyl phosphate + H+ + Phosphate | cytosol | - | Z1068 or Z2529 or Z4410 | -
UPLA4NT: Undecaprenyl phosphate 4-amino-4-deoxy L-arabinose synthase | Undecaprenyl phosphate + uridine 5''-diphospho-{beta}-4-deoxy-4-amino-L-arabinose => undecaprenyl phosphate-4-amino-4-deoxy-L-arabinose + UDP | cytosol | - | Z3512 | -
UDCPDPpp: undecaprenyl-diphosphatase (periplasm) | Undecaprenyl diphosphate + H2O => H+ + Undecaprenyl phosphate + Phosphate | periplasm | - | Z2529 or Z4410 or Z1068 | -
GDMANE: GDP-4-dehydro-6-deoxy-D-mannose epimerase | GDP-4-dehydro-6-deoxy-D-mannose => GDP-4-oxo-L-fucose | cytosol | 5 | Z3216 | -
GOFUCR: GDP-4-oxo-L-fucose reductase | NADPH + H+ + GDP-4-oxo-L-fucose => GDP-L-fucose + NADP+ | cytosol | 1.1.1.271 | Z3216 | -
GDPMNH: GDP-mannose mannosyl hydrolase | GDP-D-mannose + H2O => D-Mannose + GDP + H+ | cytosol | - | Z3215 | -
GDPMNP: GDP-mannose phyrophosphatase | GDP-D-mannose + H2O => D-Mannose 1-phosphate + 2 H+ + GMP | cytosol | 3.6.1.-, 3.6.1.21 | Z3723 | -
MAN1PT2: mannose-1-phosphate guanylyltransferase (GDP) | D-Mannose 1-phosphate + GDP + H+ => GDP-D-mannose + Phosphate | cytosol | 2.7.7.22 | Z3213 | -
GMAND: GDP-D-mannose dehydratase | GDP-D-mannose => GDP-4-dehydro-6-deoxy-D-mannose + H2O | cytosol | 4.2.1.47 | Z3217 | -